Terpenoid backbone biosynthesis in Lactiplantibacillus plantarum
Subsystem of Lactobacillus plantarum strain Nizo2726 (Tjmoutinho/Lactobacillus), a genome-scale metabolic model of Lactiplantibacillus plantarum. It holds 9 reactions and 13 genes.
The model file names no subsystems; reactions are grouped by the subsystem or pathway that their identifiers have in BiGG, VMH, KEGG or MetaCyc, so a group may be only a fragment of its pathway.

1. ATP:(R)-mevalonate 5-phosphotransferase (rxn01607_c), EC 2.7.1.36
   ATP + Mevalonic acid <=> ADP + H+ + 5-phosphomevalonate  (cytosol)
   Genes: 1590_._206_._peg_._353 or (1590_._206_._peg_._2312 or 1590_._206_._peg_._3072 or 1590_._206_._peg_._923)

2. ATP:(R)-5-phosphomevalonate phosphotransferase (rxn02322_c), EC 2.7.4.2
   ATP + H+ + 5-phosphomevalonate <=> ADP + 5-diphosphomevalonate  (cytosol)
   Genes: 1590_._206_._peg_._351

3. ATP:(R)-5-diphosphomevalonate carboxy-lyase (adding ATP; isopentenyl-diphosphate-forming) (rxn00829_c), EC 4.1.1.33
   ATP + 5-diphosphomevalonate => ADP + Phosphate + CO2 + Isopentenyldiphosphate  (cytosol)
   Genes: 1590_._206_._peg_._352

4. trans,trans-Farnesyl-diphosphate:isopentenyl-diphosphate farnesyltranstransferase (rxn01486_c), EC 2.5.1.29
   Isopentenyldiphosphate + Farnesyldiphosphate => PPi + H+ + Geranylgeranyl diphosphate  (cytosol)
   Genes: (1590_._206_._peg_._1830 or 1590_._206_._peg_._1887) or 1590_._206_._peg_._1831

5. Isopentenyl-diphosphate delta3-delta2-isomerase (rxn00830_c), EC 5.3.3.2
   Isopentenyldiphosphate <=> DMAPP  (cytosol)
   Genes: 1590_._206_._peg_._350

6. Dimethylallyl-diphosphate:isopentenyl-diphosphate (rxn01213_c), EC 2.5.1.1
   Isopentenyldiphosphate + DMAPP => PPi + H+ + Geranyldiphosphate  (cytosol)
   Genes: 1590_._206_._peg_._235

7. Geranyl-diphosphate:isopentenyl-diphosphate geranyltrans-transferase (rxn01466_c), EC 2.5.1.10
   Isopentenyldiphosphate + Geranyldiphosphate => PPi + H+ + Farnesyldiphosphate  (cytosol)
   Genes: 1590_._206_._peg_._235 or 1590_._206_._peg_._235

8. Undecaprenyl diphosphate synthase (rxn09345_c), EC 2.5.1.31
   8 Isopentenyldiphosphate + Farnesyldiphosphate <=> 8 PPi + 8 H+ + Bactoprenyl diphosphate  (cytosol)
   Genes: 1590_._206_._peg_._2692

9. (R)-Mevalonate:NAD+ oxidoreductase (CoA-acetylating) (rxn01500_c), EC 1.1.1.88
   2 NAD + CoA + Mevalonic acid <=> 2 NADH + 2 H+ + HMG-CoA  (cytosol)
   Genes: 1590_._206_._peg_._1132

Genes: 1590_._206_._peg_._1830, 1590_._206_._peg_._1887, 1590_._206_._peg_._1831, 1590_._206_._peg_._350, 1590_._206_._peg_._352, 1590_._206_._peg_._353, 1590_._206_._peg_._2312, 1590_._206_._peg_._3072, 1590_._206_._peg_._923, 1590_._206_._peg_._1132, 1590_._206_._peg_._235, 1590_._206_._peg_._351, 1590_._206_._peg_._2692